Glycine, serine and threonine metabolism in Oxalobacter formigenes 1 (metagenomic species pangenome msp_1019)
Subsystem of Gut microbiome atlas model msp_1019, a genome-scale metabolic model of Oxalobacter formigenes 1 (metagenomic species pangenome msp_1019). It holds 22 reactions.
The model file names no subsystems; reactions are grouped by the subsystem or pathway that their identifiers have in BiGG, VMH, KEGG or MetaCyc, so a group may be only a fragment of its pathway.

- ATP + L-Aspartate + H+ <-> ADP + 4-Phospho-L-aspartate in the cytosol. ATP:L-aspartate 4-phosphotransferase (EC 2.7.2.4), no gene assigned.
- NADP + Phosphate + L-Aspartate4-semialdehyde <-> NADPH + 4-Phospho-L-aspartate in the cytosol. L-Aspartate-4-semialdehyde:NADP+ oxidoreductase (phosphorylating) (EC 1.2.1.11), no gene assigned.
- H2O + Cystathionine <-> NH3 + L-Cysteine + 2-Oxobutyrate in the cytosol. L-Cystathionine Lysteine-lyase (deaminating) (EC 4.4.1.1), no gene assigned.
- NADH + H+ + L-2-Amino-acetoacetate -> NAD + L-Threonine in the cytosol. L-Threonine:NAD+ oxidoreductase (EC 1.1.1.103), no gene assigned.
- L-Threonine -> NH3 + 2-Oxobutyrate in the cytosol. L-threonine ammonia-lyase (EC 4.3.1.19), no gene assigned.
- ATP + L-Homoserine -> ADP + O-Phospho-L-homoserine in the cytosol. ATP:L-homoserine O-phosphotransferase (EC 2.7.1.39), no gene assigned.
- H2O + O-Phospho-L-homoserine -> Phosphate + H+ + L-Threonine in the cytosol. O-Phospho-L-homoserine phospho-lyase (adding water) (EC 4.2.3.1, 4.2.99.2), no gene assigned.
- H2O + NAD + Betaine aldehyde -> NADH + 2 H+ + BET in the cytosol. p-cumic alcohol:NAD+ oxidoreductase (EC 1.2.1.8), no gene assigned.
- H2O + NADP + Betaine aldehyde -> NADPH + 2 H+ + BET in the cytosol. p-Cumic alcohol:NADP+ oxidoreductase (EC 1.2.1.8), no gene assigned.
- 2-Oxoglutarate + phosphoserine <-> L-Glutamate + 3-Phosphonooxypyruvate in the cytosol. 3-Phosphoserine:2-oxoglutarate aminotransferase (EC 2.6.1.52), no gene assigned.
- 2-Oxoglutarate + Glycine <-> L-Glutamate + Glyoxalate in the cytosol. Glycine:2-oxoglutarate aminotransferase (EC 2.6.1.4), no gene assigned.
- Glyoxalate + L-Serine <-> Glycine + Hydroxypyruvate in the cytosol. L-Serine:glyoxylate aminotransferase (EC 2.6.1.45), no gene assigned.
- H2O + Glycine + 5-10-Methylenetetrahydrofolate <-> L-Serine + Tetrahydrofolate in the cytosol. 5,10-Methylenetetrahydrofolate:glycine hydroxymethyltransferase (EC 2.1.2.1), no gene assigned.
- L-Serine -> NH3 + Pyruvate in the cytosol. L-serine ammonia-lyase (EC 4.2.1.13, 4.3.1.15, 4.3.1.17, 4.3.1.19), no gene assigned.
- Pyruvate + L-Serine <-> L-Alanine + Hydroxypyruvate in the cytosol. L-Serine:pyruvate aminotransferase (EC 2.6.1.51), no gene assigned.
- NADH + H+ + Hydroxypyruvate -> NAD + Glycerate in the cytosol. D-Glycerate:NADP+ 2-oxidoreductase (EC 1.1.1.26, 1.1.1.29, 1.1.1.81), no gene assigned.
- NADPH + H+ + Hydroxypyruvate -> NADP + Glycerate in the cytosol. D-Glycerate:NADP+ 2-oxidoreductase (EC 1.1.1.79, 1.1.1.81), no gene assigned.
- L-Serine + Indoleglycerol phosphate -> H2O + L-Tryptophan + Glyceraldehyde3-phosphate in the cytosol. L-Serine hydro-lyase (adding indoleglycerol-phosphate) (EC 4.2.1.20), no gene assigned.
- L-Serine + CDP-diacylglycerol -> CMP + H+ + ps_BS in the cytosol. CDPdiacylglycerol:L-serine 3-O-phosphatidyltransferase (EC 2.7.8.8), no gene assigned.
- NADH + H+ + 3-Phosphonooxypyruvate -> NAD + 3-Phosphoglycerate in the cytosol. 3-Phospho-D-glycerate:NAD+ 2-oxidoreductase (EC 1.1.1.95), no gene assigned.
- NAD + Dihydrolipolprotein <-> NADH + H+ + Lipoylprotein in the cytosol. dihydrolipoylprotein:NAD+ oxidoreductase (EC 1.8.1.4), no gene assigned.
- H+ + L-2,4-Diaminobutyrate -> CO2 + 1,3-Propanediamine in the cytosol. L-2,4-diaminobutanoate carboxy-lyase (EC 4.1.1.86), no gene assigned.